Amino acids and related molecules in Clostridium saccharogumia DSM 17460
Subsystem of EMBL GEMs Clostridium saccharogumia DSM 17460, a genome-scale metabolic model of Clostridium saccharogumia DSM 17460. It holds 7 reactions and 5 genes.
The model file names no subsystems; reactions are grouped by the subsystem or pathway that their identifiers have in BiGG, VMH, KEGG or MetaCyc, so a group may be only a fragment of its pathway.

1. Tetrahydrodipicolinate acetyltransferase (APATi), EC 2.3.1.-, 2.3.1.89
   Acetyl-CoA + H2O + 2,3,4,5-Tetrahydrodipicolinate -> Coenzyme A + N Acetyl L 2 amino 6 oxopimelate  (cytosol)
   Genes: WP_024722304.1

2. Acetyl L L diaminopimelate aminotransferase (APTA1i)
   L-Glutamate + N Acetyl L 2 amino 6 oxopimelate -> 2-Oxoglutarate + N6 Acetyl LL 2 6 diaminopimelate  (cytosol)

3. N6 acetyl LL 2 6 diaminoheptanedioate amidohydrolase (ADPDA)
   H2O + N6 Acetyl LL 2 6 diaminopimelate <-> LL-2,6-Diaminoheptanedioate + Acetate  (cytosol)
   Genes: WP_027089716.1

4. Dihydroxy acid dehydratase  2 3 dihydroxy 3 methylpentanoate (DHAD3)
   (R)-2,3-Dihydroxy-3-methylpentanoate -> H2O + R 2 Oxo 3 methylpentanoate  (cytosol)
   Genes: WP_027089191.1

5. Isoleucine dehydrogenase (ILEDHr), EC 1.4.1.20, 1.4.1.9
   H2O + L-Isoleucine + Nicotinamide adenine dinucleotide <-> H+ + Nicotinamide adenine dinucleotide - reduced + Ammonium + R 2 Oxo 3 methylpentanoate  (cytosol)

6. Phosphoribosyl AMP cyclohydrolase (PRAMPC_1), EC 3.5.4.19
   H+ + H2O + 1-(5-Phosphoribosyl)-AMP -> 1-(5-Phosphoribosyl)-5-[(5-phosphoribosylamino)methylideneamino]imidazole-4-carboxamide  (cytosol)
   Genes: WP_027089308.1

7. Tryptophanase  L cysteine (TRPAS1), EC 4.4.1.1, 4.4.1.28, 4.4.1.8
   L-Cysteine + H2O -> H+ + Hydrogen sulfide + Ammonium + Pyruvate  (cytosol)
   Genes: WP_034863981.1